AGORA2 Escherichia coli DEC11E: Squalene and cholesterol synthesis
Organism: Escherichia coli DEC11E
4 reactions and 7 genes.

reaction | equation | compartment | EC | gene rule | PMID
Diphosphomevalonate Decarboxylase, Cytosol | (R)-5-Diphosphomevalonate + ATP → ADP + CO2 + Isopentenyl diphosphate + phosphate | cytosol | - | WP_000137657.1 | -
Isopentenyl-Diphosphate D-Isomerase | Isopentenyl diphosphate ⇌ Dimethylallyl diphosphate | cytosol | 5.3.3.2 | WP_001192814.1 or BD12_RS08480 | -
(2E,6E)-farnesyl-diphosphate diphosphate-lyase(alpha-farnesene-forming) | Farnesyl diphosphate ⇌ alpha-Farnesene + Diphosphate | cytosol | - | BD12_RS11250 or WP_000918470.1 | -
Mevalonate Kinase (ATP) Cytosol | ATP + (R)-mevalonate → (R)-5-phosphonatomevalonate(3-) + ADP + H+ | cytosol | - | WP_001219312.1 or BD12_RS11160 | -